One subsystem of Gut microbiome atlas model msp_0287, a genome-scale metabolic model of Alistipes ihumii (metagenomic species pangenome msp_0287): 3 reactions.
The model file names no subsystems; reactions are grouped by the subsystem or pathway that their identifiers have in BiGG, VMH, KEGG or MetaCyc, so a group may be only a fragment of its pathway.

1. 3-carbamoyl-2-phenylpropionaldehyde:NAD+ oxidoreductase, EC 1.2.1.5
   H2O + NAD + 3-Carbamoyl-2-phenylpropionaldehyde → NADH + 2 H+ + 3-Carbamoyl-2-phenylpropionic acid  (cytosol)

2. carboxyphosphamide:NAD+ oxidoreductase, EC 1.2.1.5
   NADH + 2 H+ + Carboxyphosphamide → H2O + NAD + Aldophosphamide  (cytosol)

3. carboxyphosphamide:NADP+ oxidoreductase, EC 1.2.1.5
   H2O + NADP + Aldophosphamide ⇌ NADPH + 2 H+ + Carboxyphosphamide  (cytosol)

Subsystem: Drug metabolism - cytochrome P450